Cardiolipin Biosynthesis CL(14:0/a-15:0/i-18:0/i-22:0) (SMP0202671)

Organism: Homo sapiens
Category: Metabolic

Reactions among these elements:
1. Dihydroxyacetone phosphate + NADH => Glycerol 3-phosphate + NAD; catalyst: Glycerol-3-phosphate dehydrogenase [NAD(+)], cytoplasmic (GPD1)
2. Tetradecanoyl-CoA  + Glycerol 3-phosphate => Coenzyme A + LysoPA(14:0/0:0); catalyst: Glycerol-3-phosphate acyltransferase (GPAM), glycerol-3-phosphate acyltransferase

Proteins:
Glycerol-3-phosphate dehydrogenase [NAD(+)], cytoplasmic (GPD1, P21695); 1-Acyl-sn-glycerol-3-phosphate acyltransferase epsilon (AGPAT5, Q9NUQ2); Phosphatidate cytidylyltransferase 2 (CDS2, O95674); CDP-diacylglycerol--glycerol-3-phosphate 3-phosphatidyltransferase, mitochondrial (PGS1, Q32NB8); Phosphatidylglycerophosphatase and protein-tyrosine phosphatase 1 (PTPMT1, Q8WUK0); Cardiolipin synthase (CRLS1, Q9UJA2); Glycerol-3-phosphate acyltransferase

Genes in the diagram:
GPAM

Metabolites:
Anteisopentadecanoyl-CoA; CDP-DG(i-18:0/i-22:0); Coenzyme A; Cytidine monophosphate; Cytidine triphosphate; Dihydroxyacetone phosphate; Glycerol 3-phosphate; Hydrogen Ion; LysoPA(14:0/0:0); NAD; NADH; PG(16:0/16:0); Phosphate; Pyrophosphate; Tetradecanoyl-CoA ; Water

Summary:
Cardiolipin (CL) is an important component of the inner mitochondrial membrane where it constitutes about 20% of the total lipid composition. It is essential for the optimal function of numerous enzymes that are involved in mitochondrial energy metabolism (Wikipedia). Cardiolipin biosynthesis occurs mainly in the mitochondria, but there also exists an alternative synthesis route for CDP-diacylglycerol that takes place in the endoplasmic reticulum. This second route may supplement this pathway. All membrane-localized enzymes are coloured dark green in the image. First, dihydroxyacetone phosphate (or glycerone phosphate) from glycolysis is used by the cytosolic enzyme glycerol-3-phosphate dehydrogenase [NAD(+)] to synthesize sn-glycerol 3-phosphate. Second, the mitochondrial outer membrane enzyme glycerol-3-phosphate acyltransferase esterifies an acyl-group to the sn-1 position of sn-glycerol 3-phosphate to form 1-acyl-sn-glycerol 3-phosphate (lysophosphatidic acid or LPA). Third, the enzyme 1-acyl-sn-glycerol-3-phosphate acyltransferase converts LPA into phosphatidic acid (PA or 1,2-diacyl-sn-glycerol 3-phosphate) by esterifying an acyl-group to the sn-2 position of the glycerol backbone. PA is then transferred to the inner mitochondrial membrane to continue cardiolipin synthesis. Fourth, magnesium-dependent phosphatidate cytidylyltransferase catalyzes the conversion of PA into CDP-diacylglycerol. Fifth, CDP-diacylglycerol--glycerol-3-phosphate 3-phosphatidyltransferase synthesizes phosphatidylglycerophosphate (PGP). Sixth, phosphatidylglycerophosphatase and protein-tyrosine phosphatase dephosphorylates PGP to form phosphatidylglycerol (PG). Last, cardiolipin synthase catalyzes the synthesis of cardiolipin by transferring a phosphatidyl group from a second CDP-diacylglycerol to PG. It requires a divalent metal cation cofactor.

References:
PMID 16678169, PMID 21173190, PMID 22409430, PMID 16460752, PMID 24549054, PMID 7772607, PMID 14702039, PMID 17974005